One subsystem of MAG1 (Sahak212/metabolic_models), a genome-scale metabolic model of an organism or community that the file does not name: 6 reactions and 1 gene.

1. Trehalose-6-phosphate phosphohydrolase, EC 3.1.3.12
   H2O + Trehalose 6-phosphate → Phosphate + TRHL  (cytosol)
   Genes: gnl_Prokka_MAG1_2_101582_99417

2. 6-O-mycolyl-trehalose-6-phosphatase, EC 3.1.3.12
   H2O + 6-O-mycolyl-trehalose-6-phosphate-c0 → Phosphate + alpha,alpha'-Trehalose 6-mycolate  (cytosol)
   Genes: gnl_Prokka_MAG1_2_101582_99417

3. 6-O-cis-methoxy-mycolyl-trehalose-6-phosphatase, EC 3.1.3.12
   H2O + 6-O-cis-methoxy-mycolyl-trehalose 6-phosphate → Phosphate + trehalose-cis-methoxy-mono-mycolate  (cytosol)
   Genes: gnl_Prokka_MAG1_2_101582_99417

4. 6-O-trans-methoxy-mycolyl-trehalose-6-phosphatase, EC 3.1.3.12
   H2O + 6-O-trans-methoxy-mycolyl-trehalose 6-phosphate → Phosphate + trehalose-trans-methoxy-mono-mycolate  (cytosol)
   Genes: gnl_Prokka_MAG1_2_101582_99417

5. 6-O-cis-keto-mycolyl-trehalose-6-phosphatase, EC 3.1.3.12
   H2O + 6-O-cis-keto-mycolyl-trehalose 6-phosphate → Phosphate + trehalose-cis-keto-mono-mycolate  (cytosol)
   Genes: gnl_Prokka_MAG1_2_101582_99417

6. 6-O-trans-keto-mycolyl-trehalose-6-phosphatase, EC 3.1.3.12
   H2O + 6-O-trans-keto-mycolyl-trehalose 6-phosphate → Phosphate + trehalose-trans-keto-mono-mycolate  (cytosol)
   Genes: gnl_Prokka_MAG1_2_101582_99417

Subsystem: trehalose biosynthesis II